Valine, leucine, and isoleucine metabolism in Corynebacterium accolens AH4003
Subsystem of AGORA2 Corynebacterium accolens AH4003, a genome-scale metabolic model of Corynebacterium accolens AH4003, version 2.01. It holds 23 reactions and 16 genes.

- (R)-2,3-Dihydroxy-3-methylpentanoate + Nicotinamide adenine dinucleotide phosphate ⇌ (R)-3-Hydroxy-3-methyl-2-oxopentanoate + proton + Nicotinamide adenine dinucleotide phosphate - reduced in the cytosol. (R)-2,3-Dihydroxy-3-methylpentanoate:NADP+ oxidoreductase (EC 1.1.1.86), encoded by COM45_RS11825.
- (S)-2-Aceto-2-hydroxybutanoate ⇌ (R)-3-Hydroxy-3-methyl-2-oxopentanoate in the cytosol. (S)-2-Aceto-2-hydroxybutanoate isomerase (EC 1.1.1.86, 5.4.99.3), encoded by COM45_RS11825.
- 2-methylbutanoyl-CoA(4-) + dihydrolipoamide ⇌ S-(2-Methylbutanoyl)-dihydrolipoamide + Coenzyme A in the cytosol. (S)-2-methylbutanoyl-CoA:enzyme N6-(dihydrolipoyl)lysine S-(2-methylbutanoyl)transferase (EC 2.3.1.168), encoded by COM45_RS10925.
- dihydrolipoamide + Isovaleryl-CoA ⇌ S-(2-Methylbutanoyl)-dihydrolipoamide + Coenzyme A in the cytosol. 3-methylbutanoyl-CoA:enzyme N6-(dihydrolipoyl)lysine (EC 2.3.1.168), encoded by COM45_RS10925.
- (S)-3-Hydroxyisobutyryl-CoA + Water → 3-hydroxy-2-methylpropanoate + Coenzyme A + proton in the cytosol. 3-hydroxyisobutyryl-CoA hydrolase (EC 3.1.2.4), encoded by COM45_RS04540.
- 3-hydroxy-2-methylpropanoate + Nicotinamide adenine dinucleotide → 2-methyl-3-oxopropanoate + proton + Nicotinamide adenine dinucleotide - reduced in the cytosol. 3 hydroxyisobutyrate dehydrogenase (EC 1.1.1.31), encoded by COM45_RS03550.
- dihydrolipoamide + isobutyryl-CoA(4-) ⇌ S-(2-Methylpropanoyl)-dihydrolipoamide + Coenzyme A in the cytosol. 2-methylpropanoyl-coa[c]:enzyme N6-(dihydrolipoyl)lysine (EC 2.3.1.168), encoded by COM45_RS10925.
- 2-Oxoglutarate + L-isoleucine ⇌ 3-methyl-2-oxopentanoate + L-glutamate in the cytosol. Isoleucine Transaminase (EC 2.6.1.42), encoded by COM45_RS10905.
- 2-Oxoglutarate + L-leucine ⇌ 4-methyl-2-oxopentanoate + L-glutamate in the cytosol. Leucine Transaminase (EC 2.6.1.42, 2.6.1.6, 2.6.1.67), encoded by COM45_RS10905.
- 4-methyl-2-oxopentanoate + Coenzyme A + Nicotinamide adenine dinucleotide ⇌ Carbon dioxide + Isovaleryl-CoA + Nicotinamide adenine dinucleotide - reduced in the cytosol. 2-oxoisovalerate dehydrogenase (acylating; 4-methyl-2-oxopentaoate) (EC 1.2.1.25), no gene assigned.
- 2-Oxoglutarate + L-valine ⇌ 3-methyl-2-oxobutanoate + L-glutamate in the cytosol. Valine Transaminase (EC 2.6.1.42, 2.6.1.6), encoded by COM45_RS10905.
- 3-Carboxy-3-hydroxy-4-methylpentanoate + Coenzyme A + proton ⇌ 3-methyl-2-oxobutanoate + Acetyl-CoA + Water in the cytosol. 3-methyl-2-oxobutanoate synthase (EC 2.3.3.13, 4.1.3.12), encoded by COM45_RS12155.
- 3-Carboxy-2-hydroxy-4-methylpentanoate + Nicotinamide adenine dinucleotide ⇌ 3-Carboxy-4-methyl-2-oxopentanoate + proton + Nicotinamide adenine dinucleotide - reduced in the cytosol. 3-isopropylmalate dehydrogenase (EC 1.1.1.85), encoded by COM45_RS11805.
- 3-Carboxy-2-hydroxy-4-methylpentanoate ⇌ 2-Isopropylmaleate + Water in the cytosol. 3-isopropylmalate dehydratase (EC 4.2.1.33), encoded by COM45_RS11705 or COM45_RS11710 or (COM45_RS11705 and COM45_RS11710).
- 2-Isopropylmaleate + Water ⇌ 3-Carboxy-3-hydroxy-4-methylpentanoate in the cytosol. 2-isopropylmalate hydratase (EC 4.2.1.33), encoded by COM45_RS11705 or COM45_RS11710 or (COM45_RS11710 and COM45_RS11705).
- (R)-2,3-Dihydroxy-3-methylbutanoate + Nicotinamide adenine dinucleotide phosphate ⇌ (S)-2-Acetolactate + proton + Nicotinamide adenine dinucleotide phosphate - reduced in the cytosol. ketol-acid reductoisomerase (2,3-dihydroxy-3-methylbutanoate) (EC 1.1.1.86), encoded by COM45_RS11825.
- (S)-2-Acetolactate + Thiamine diphosphate ⇌ Hydroxy ethyl Thiamin diphosphate + Pyruvate in the cytosol. 2-Acetolactate pyruvate-lyase (carboxylating) (EC 2.2.1.6), encoded by COM45_RS11830 and COM45_RS11835.
- 2-Oxobutanoate + Hydroxy ethyl Thiamin diphosphate ⇌ (S)-2-Aceto-2-hydroxybutanoate + Thiamine diphosphate in the cytosol. (S)-2-Aceto-2-hydroxybutanoate pyruvate-lyase (carboxylating) (EC 2.2.1.6), encoded by COM45_RS11835 and COM45_RS11830.
- proton + Pyruvate + Thiamine diphosphate → Carbon dioxide + Hydroxy ethyl Thiamin diphosphate in the cytosol. pyruvatethiamin diphosphate acetaldehydetransferase (EC 2.2.1.6), encoded by COM45_RS01830 or (COM45_RS11835 and COM45_RS11830) or COM45_RS11095.
- S-Acetyldihydrolipoamide + Thiamine diphosphate → Hydroxy ethyl Thiamin diphosphate + lipoamide in the cytosol. Lipoamide synthase (EC 1.2.4.1), encoded by COM45_RS11095.
- (S)-2-Acetolactate ⇌ 2-Oxo-3-hydroxyisovalerate in the cytosol. (S)-2-Acetolactate isomerase (EC 5.4.99.3, 1.1.1.86), encoded by COM45_RS11825.
- (R)-2,3-Dihydroxy-3-methylbutanoate + Nicotinamide adenine dinucleotide phosphate ⇌ 2-Oxo-3-hydroxyisovalerate + proton + Nicotinamide adenine dinucleotide phosphate - reduced in the cytosol. ketol-acid reductoisomerase (2,3-dihydroxy-3-methylbutanoate) (EC 1.1.1.86), encoded by COM45_RS11825.
- 2-methylacetoacetyl-CoA(4-) + Coenzyme A → Acetyl-CoA + Propanoyl-CoA in the cytosol. 2-Methylacetyl-CoA thiolase (EC 2.3.1.16), encoded by COM45_RS08225 or COM45_RS02215 or COM45_RS03545.

Genes: COM45_RS11825, COM45_RS10925, COM45_RS04540, COM45_RS12155, COM45_RS11835, COM45_RS11830, COM45_RS01830, COM45_RS11095, COM45_RS03550, COM45_RS10905, COM45_RS11805, COM45_RS11705, COM45_RS11710, COM45_RS08225, COM45_RS02215, COM45_RS03545